One subsystem of AGORA2 Blautia nov ERR1022340, a genome-scale metabolic model of Blautia nov ERR1022340, version 2.01: 165 reactions and 24 genes (part 2 of 2).

87. anteisopentadecanoyl-phosphatidylserine decarboxylase, EC 4.1.1.65
   H+ + Phosphatidylserine (12-methyl-tetradecanoyl, anteiso-C15) => CO2 + Phosphatidylethanolamine (12-methyl-tetradecanoyl, anteiso-C15)  (cytosol)
   Genes: ERR1022340.contigs.RAST.CDS.2445

88. anteisoheptadecanoyl-glycerol-3-phosphate O-acyltransferase, EC 2.3.1.15
   fa12coa,Anteiso-C17:0 CoA Anteisoheptadecanoyl-CoA + Glycerol 3-phosphate => 1-anteisoheptadecanoyl-sn-glycerol 3-phosphate (14-methyl-hexadecanoyl, anteiso-C17) + CoA  (cytosol)
   Genes: ERR1022340.contigs.RAST.CDS.2960 and ERR1022340.contigs.RAST.CDS.171

89. anteisoheptadecanoyl-1-acylglycerol-3-phosphate O-acyltransferase, EC 2.3.1.51
   1-anteisoheptadecanoyl-sn-glycerol 3-phosphate (14-methyl-hexadecanoyl, anteiso-C17) + fa12coa,Anteiso-C17:0 CoA Anteisoheptadecanoyl-CoA => CoA + 1,2-dianteisoheptadecanoyl-sn-glycerol 3-phosphate (14-methyl-hexadecanoyl, anteiso-C17)  (cytosol)
   Genes: ERR1022340.contigs.RAST.CDS.754 or ERR1022340.contigs.RAST.CDS.555

90. anteisoheptadecanoyl-phosphatidate cytidylyltransferase, EC 2.7.7.41
   CTP + H+ + 1,2-dianteisoheptadecanoyl-sn-glycerol 3-phosphate (14-methyl-hexadecanoyl, anteiso-C17) => CDP-1,2-dianteisoheptadecanoylglycerol (14-methyl-hexadecanoyl, anteiso-C17) + Diphosphate  (cytosol)
   Genes: ERR1022340.contigs.RAST.CDS.1108

91. anteisoheptadecanoyl-CDPdiacylglycerolsn-glycerol-3-phosphate 3-phosphatidyltransferase, EC 2.7.8.5
   CDP-1,2-dianteisoheptadecanoylglycerol (14-methyl-hexadecanoyl, anteiso-C17) + Glycerol 3-phosphate => CMP + H+ + Phosphatidylglycerophosphate (14-methyl-hexadecanoyl, anteiso-C17)  (cytosol)
   Genes: ERR1022340.contigs.RAST.CDS.2880 or ERR1022340.contigs.RAST.CDS.1286 or ERR1022340.contigs.RAST.CDS.3000

92. anteisoheptadecanoyl-Phosphatidylglycerophosphate phosphohydrolase, EC 3.1.3.27
   H2O + Phosphatidylglycerophosphate (14-methyl-hexadecanoyl, anteiso-C17) => Phosphatidylglycerol (14-methyl-hexadecanoyl, anteiso-C17) + phosphate  (cytosol)
   Genes: ERR1022340.contigs.RAST.CDS.1203

93. anteisoheptadecanoyl-CDPdiacylglycerol-serine O-phosphatidyltransferase, EC 2.7.8.8
   CDP-1,2-dianteisoheptadecanoylglycerol (14-methyl-hexadecanoyl, anteiso-C17) + L-serine => CMP + H+ + Phosphatidylserine (14-methyl-hexadecanoyl, anteiso-C17)  (cytosol)
   Genes: ERR1022340.contigs.RAST.CDS.2444

94. anteisoheptadecanoyl-phosphatidylserine decarboxylase, EC 4.1.1.65
   H+ + Phosphatidylserine (14-methyl-hexadecanoyl, anteiso-C17) => CO2 + Phosphatidylethanolamine (14-methyl-hexadecanoyl, anteiso-C17)  (cytosol)
   Genes: ERR1022340.contigs.RAST.CDS.2445

95. isotetradecanoyl-glycerol-3-phosphate O-acyltransferase, EC 2.3.1.15
   Glycerol 3-phosphate + H+ + fa1coa,Iso-C14:0 CoA Isotetradecanoyl-CoA => 1-isotetradecanoyl-sn-glycerol 3-phosphate (12-methyl-tridecanoyl, iso-C14) + CoA  (cytosol)
   Genes: ERR1022340.contigs.RAST.CDS.171 and ERR1022340.contigs.RAST.CDS.2960

96. isotetradecanoyl-1-acylglycerol-3-phosphate O-acyltransferase, EC 2.3.1.51
   1-isotetradecanoyl-sn-glycerol 3-phosphate (12-methyl-tridecanoyl, iso-C14) + fa1coa,Iso-C14:0 CoA Isotetradecanoyl-CoA => CoA + H+ + 1,2-diisotetradecanoyl-sn-glycerol 3-phosphate (12-methyl-tridecanoyl, iso-C14)  (cytosol)
   Genes: ERR1022340.contigs.RAST.CDS.754 or ERR1022340.contigs.RAST.CDS.555

97. isotetradecanoyl-phosphatidate cytidylyltransferase, EC 2.7.7.41
   CTP + H+ + 1,2-diisotetradecanoyl-sn-glycerol 3-phosphate (12-methyl-tridecanoyl, iso-C14) => CDP-1,2-diisotetradecanoylglycerol (12-methyl-tridecanoyl, iso-C14) + Diphosphate  (cytosol)
   Genes: ERR1022340.contigs.RAST.CDS.1108

98. isotetradecanoyl-CDPdiacylglycerolsn-glycerol-3-phosphate 3-phosphatidyltransferase, EC 2.7.8.5
   CDP-1,2-diisotetradecanoylglycerol (12-methyl-tridecanoyl, iso-C14) + Glycerol 3-phosphate => CMP + H+ + Phosphatidylglycerophosphate (12-methyltridecanoyl, iso-C14)  (cytosol)
   Genes: ERR1022340.contigs.RAST.CDS.3000 or ERR1022340.contigs.RAST.CDS.1286 or ERR1022340.contigs.RAST.CDS.2880

99. isotetradecanoyl-Phosphatidylglycerophosphate phosphohydrolase, EC 3.1.3.27
   H2O + Phosphatidylglycerophosphate (12-methyltridecanoyl, iso-C14) => Phosphatidylglycerol (12-methyltridecanoyl, iso-C14) + phosphate  (cytosol)
   Genes: ERR1022340.contigs.RAST.CDS.1203

100. isotetradecanoyl-CDPdiacylglycerol-serine O-phosphatidyltransferase, EC 2.7.8.8
   CDP-1,2-diisotetradecanoylglycerol (12-methyl-tridecanoyl, iso-C14) + L-serine => CMP + H+ + Phosphatidylserine (12-methyl-tridecanoyl, iso-C14)  (cytosol)
   Genes: ERR1022340.contigs.RAST.CDS.2444

101. isotetradecanoyl-phosphatidylserine decarboxylase, EC 4.1.1.65
   H+ + Phosphatidylserine (12-methyl-tridecanoyl, iso-C14) => CO2 + Phosphatidylethanolamine (12-methyl-tridecanoyl, iso-C14)  (cytosol)
   Genes: ERR1022340.contigs.RAST.CDS.2445

102. isopentadecanoyl-glycerol-3-phosphate O-acyltransferase, EC 2.3.1.15
   Glycerol 3-phosphate + H+ + fa3coa,Iso-C15:0 CoA Isopentadecanoyl-CoA => 1-isopentadecanoyl-sn-glycerol 3-phosphate (13-methyl-tetradecanoyl, iso-C15) + CoA  (cytosol)
   Genes: ERR1022340.contigs.RAST.CDS.2960 and ERR1022340.contigs.RAST.CDS.171

103. isopentadecanoyl-1-acylglycerol-3-phosphate O-acyltransferase, EC 2.3.1.51
   1-isopentadecanoyl-sn-glycerol 3-phosphate (13-methyl-tetradecanoyl, iso-C15) + fa3coa,Iso-C15:0 CoA Isopentadecanoyl-CoA => CoA + H+ + 1,2-diisopentadecanoyl-sn-glycerol 3-phosphate (13-methyl-tetradecanoyl, iso-C15)  (cytosol)
   Genes: ERR1022340.contigs.RAST.CDS.754 or ERR1022340.contigs.RAST.CDS.555

104. isopentadecanoyl-phosphatidate cytidylyltransferase, EC 2.7.7.41
   CTP + H+ + 1,2-diisopentadecanoyl-sn-glycerol 3-phosphate (13-methyl-tetradecanoyl, iso-C15) => CDP-1,2-diisopentadecanoylglycerol (13-methyl-tetradecanoyl, iso-C15) + Diphosphate  (cytosol)
   Genes: ERR1022340.contigs.RAST.CDS.1108

105. isopentadecanoyl-CDPdiacylglycerolsn-glycerol-3-phosphate 3-phosphatidyltransferase, EC 2.7.8.5
   CDP-1,2-diisopentadecanoylglycerol (13-methyl-tetradecanoyl, iso-C15) + Glycerol 3-phosphate => CMP + H+ + Phosphatidylglycerophosphate (13-methyltetradecanoyl, iso-C15)  (cytosol)
   Genes: ERR1022340.contigs.RAST.CDS.3000 or ERR1022340.contigs.RAST.CDS.2880 or ERR1022340.contigs.RAST.CDS.1286

106. isopentadecanoyl-Phosphatidylglycerophosphate phosphohydrolase, EC 3.1.3.27
   H2O + Phosphatidylglycerophosphate (13-methyltetradecanoyl, iso-C15) => Phosphatidylglycerol (13-methyltetradecanoyl, iso-C15) + phosphate  (cytosol)
   Genes: ERR1022340.contigs.RAST.CDS.1203

107. isopentadecanoyl-CDPdiacylglycerol-serine O-phosphatidyltransferase, EC 2.7.8.8
   CDP-1,2-diisopentadecanoylglycerol (13-methyl-tetradecanoyl, iso-C15) + L-serine => CMP + H+ + Phosphatidylserine (13-methyl-tetradecanoyl, iso-C15)  (cytosol)
   Genes: ERR1022340.contigs.RAST.CDS.2444

108. isopentadecanoyl-phosphatidylserine decarboxylase, EC 4.1.1.65
   H+ + Phosphatidylserine (13-methyl-tetradecanoyl, iso-C15) => CO2 + Phosphatidylethanolamine (13-methyl-tetradecanoyl, iso-C15)  (cytosol)
   Genes: ERR1022340.contigs.RAST.CDS.2445

109. isohexadecanoyl-glycerol-3-phosphate O-acyltransferase, EC 2.3.1.15
   Glycerol 3-phosphate + H+ + fa6coa,Iso-C16:0 CoA Isohexadecanoyl-CoA => 1-isohexadecanoyl-sn-glycerol 3-phosphate (14-methyl-pentadecanoyl, iso-C16) + CoA  (cytosol)
   Genes: ERR1022340.contigs.RAST.CDS.2960 and ERR1022340.contigs.RAST.CDS.171

110. isohexadecanoyl-1-acylglycerol-3-phosphate O-acyltransferase, EC 2.3.1.51
   1-isohexadecanoyl-sn-glycerol 3-phosphate (14-methyl-pentadecanoyl, iso-C16) + fa6coa,Iso-C16:0 CoA Isohexadecanoyl-CoA => CoA + H+ + 1,2-diisohexadecanoyl-sn-glycerol 3-phosphate (14-methyl-pentadecanoyl, iso-C16)  (cytosol)
   Genes: ERR1022340.contigs.RAST.CDS.555 or ERR1022340.contigs.RAST.CDS.754

111. isohexadecanoyl-phosphatidate cytidylyltransferase, EC 2.7.7.41
   CTP + H+ + 1,2-diisohexadecanoyl-sn-glycerol 3-phosphate (14-methyl-pentadecanoyl, iso-C16) => CDP-1,2-diisohexadecanoylglycerol (14-methyl-pentadecanoyl, iso-C16) + Diphosphate  (cytosol)
   Genes: ERR1022340.contigs.RAST.CDS.1108

112. isohexadecanoyl-CDPdiacylglycerolsn-glycerol-3-phosphate 3-phosphatidyltransferase, EC 2.7.8.5
   CDP-1,2-diisohexadecanoylglycerol (14-methyl-pentadecanoyl, iso-C16) + Glycerol 3-phosphate => CMP + H+ + Phosphatidylglycerophosphate (14-methylpentadecanoyl, iso-C16)  (cytosol)
   Genes: ERR1022340.contigs.RAST.CDS.3000 or ERR1022340.contigs.RAST.CDS.2880 or ERR1022340.contigs.RAST.CDS.1286

113. isohexadecanoyl-Phosphatidylglycerophosphate phosphohydrolase, EC 3.1.3.27
   H2O + Phosphatidylglycerophosphate (14-methylpentadecanoyl, iso-C16) => Phosphatidylglycerol (14-methylpentadecanoyl, iso-C16) + phosphate  (cytosol)
   Genes: ERR1022340.contigs.RAST.CDS.1203

114. isohexadecanoyl-CDPdiacylglycerol-serine O-phosphatidyltransferase, EC 2.7.8.8
   CDP-1,2-diisohexadecanoylglycerol (14-methyl-pentadecanoyl, iso-C16) + L-serine => CMP + H+ + Phosphatidylserine (14-methyl-pentadecanoyl, iso-C16)  (cytosol)
   Genes: ERR1022340.contigs.RAST.CDS.2444

115. isohexadecanoyl-phosphatidylserine decarboxylase, EC 4.1.1.65
   H+ + Phosphatidylserine (14-methyl-pentadecanoyl, iso-C16) => CO2 + Phosphatidylethanolamine (14-methyl-pentadecanoyl, iso-C16)  (cytosol)
   Genes: ERR1022340.contigs.RAST.CDS.2445

116. isoheptadecanoyl-glycerol-3-phosphate O-acyltransferase, EC 2.3.1.15
   Glycerol 3-phosphate + fa11coa, Iso-C17:0 CoA Isoheptadecanoyl-CoA => 1-isoheptadecanoyl-sn-glycerol 3-phosphate (15-methyl-hexadecanoyl, iso-C17) + CoA  (cytosol)
   Genes: ERR1022340.contigs.RAST.CDS.2960 and ERR1022340.contigs.RAST.CDS.171

117. isoheptadecanoyl-1-acylglycerol-3-phosphate O-acyltransferase, EC 2.3.1.51
   1-isoheptadecanoyl-sn-glycerol 3-phosphate (15-methyl-hexadecanoyl, iso-C17) + fa11coa, Iso-C17:0 CoA Isoheptadecanoyl-CoA => CoA + 1,2-diisoheptadecanoyl-sn-glycerol 3-phosphate (15-methyl-hexadecanoyl, iso-C17)  (cytosol)
   Genes: ERR1022340.contigs.RAST.CDS.754 or ERR1022340.contigs.RAST.CDS.555

118. isoheptadecanoyl-phosphatidate cytidylyltransferase, EC 2.7.7.41
   CTP + H+ + 1,2-diisoheptadecanoyl-sn-glycerol 3-phosphate (15-methyl-hexadecanoyl, iso-C17) => CDP-1,2-diisoheptadecanoylglycerol (15-methyl-hexadecanoyl, iso-C17) + Diphosphate  (cytosol)
   Genes: ERR1022340.contigs.RAST.CDS.1108

119. isoheptadecanoyl-CDPdiacylglycerolsn-glycerol-3-phosphate 3-phosphatidyltransferase, EC 2.7.8.5
   CDP-1,2-diisoheptadecanoylglycerol (15-methyl-hexadecanoyl, iso-C17) + Glycerol 3-phosphate => CMP + H+ + Phosphatidylglycerophosphate (15-methyl-hexadecanoyl, iso-C17)  (cytosol)
   Genes: ERR1022340.contigs.RAST.CDS.2880 or ERR1022340.contigs.RAST.CDS.1286 or ERR1022340.contigs.RAST.CDS.3000

120. isoheptadecanoyl-Phosphatidylglycerophosphate phosphohydrolase, EC 3.1.3.27
   H2O + Phosphatidylglycerophosphate (15-methyl-hexadecanoyl, iso-C17) => Phosphatidylglycerol (15-methyl-hexadecanoyl, iso-C17) + phosphate  (cytosol)
   Genes: ERR1022340.contigs.RAST.CDS.1203

121. isoheptadecanoyl-CDPdiacylglycerol-serine O-phosphatidyltransferase, EC 2.7.8.8
   CDP-1,2-diisoheptadecanoylglycerol (15-methyl-hexadecanoyl, iso-C17) + L-serine => CMP + H+ + Phosphatidylserine (15-methyl-hexadecanoyl, iso-C17)  (cytosol)
   Genes: ERR1022340.contigs.RAST.CDS.2444

122. isoheptadecanoyl-phosphatidylserine decarboxylase, EC 4.1.1.65
   H+ + Phosphatidylserine (15-methyl-hexadecanoyl, iso-C17) => CO2 + Phosphatidylethanolamine (15-methyl-hexadecanoyl, iso-C17)  (cytosol)
   Genes: ERR1022340.contigs.RAST.CDS.2445

123. glycerol-3-phosphate cytidylyltransferase, EC 2.7.7.39
   CTP + Glycerol 3-phosphate + H+ => CDPglycerol + Diphosphate  (cytosol)
   Genes: ERR1022340.contigs.RAST.CDS.1120

124. Glycerol-3-Phosphate Dehydrogenase (NAD), EC 1.1.1.94
   Glycerol 3-phosphate + NAD+ <=> Dihydroxyacetone phosphate + H+ + NADH  (cytosol)
   Genes: ERR1022340.contigs.RAST.CDS.172

125. glycerol-3-phosphate dehydrogenase (NADP), EC 1.1.1.94
   Glycerol 3-phosphate + NADP+ => Dihydroxyacetone phosphate + H+ + NADPH  (cytosol)
   Genes: ERR1022340.contigs.RAST.CDS.172

126. Phosphatidylserine syntase (n-C14:0), EC 2.7.8.8
   CDP-1,2-ditetradecanoylglycerol + L-serine => CMP + H+ + phosphatidylserine (ditetradecanoyl, n-C14:0)  (cytosol)
   Genes: ERR1022340.contigs.RAST.CDS.2444

127. Phosphatidylserine decarboxylase (n-C14:0), EC 4.1.1.65
   H+ + phosphatidylserine (ditetradecanoyl, n-C14:0) => CO2 + phosphatidylethanolamine (ditetradecanoyl, n-C14:0)  (cytosol)
   Genes: ERR1022340.contigs.RAST.CDS.2445

128. Glycerophosphodiester Phosphodiesterase (Glycerophosphocholine), EC 3.1.4.2, 3.1.4.46
   sn-Glycero-3-phosphocholine + H2O => Choline + Glycerol 3-phosphate + H+  (cytosol)
   Genes: ERR1022340.contigs.RAST.CDS.1427 or ERR1022340.contigs.RAST.CDS.1249

129. Lysophospholipase L1 (2-acylglycerophosphoethanolamine, n-C12:0), EC 3.1.1.5
   1-Acyl-sn-glycero-3-phosphoethanolamine (n-C12:0) + H2O => laurate + sn-Glycero-3-phosphoethanolamine + H+  (cytosol)
   Genes: ERR1022340.contigs.RAST.CDS.1318 or ERR1022340.contigs.RAST.CDS.477

130. Glycerophosphodiester phosphodiesterase (Glycerophosphoethanolamine), EC 3.1.4.46
   sn-Glycero-3-phosphoethanolamine + H2O => Ethanolamine + Glycerol 3-phosphate + H+  (cytosol)
   Genes: ERR1022340.contigs.RAST.CDS.1427 or ERR1022340.contigs.RAST.CDS.1249

131. Lysophospholipase L1 (2-acylglycerophosphoethanolamine, n-C14:0), EC 3.1.1.5
   1-Acyl-sn-glycero-3-phosphoethanolamine (n-C14:0) + H2O => sn-Glycero-3-phosphoethanolamine + H+ + tetradecanoate (n-C14:0)  (cytosol)
   Genes: ERR1022340.contigs.RAST.CDS.1318 or ERR1022340.contigs.RAST.CDS.477

132. Lysophospholipase L1 (2-acylglycerophosphoethanolamine, n-C14:1), EC 3.1.1.5
   1-Acyl-sn-glycero-3-phosphoethanolamine (n-C14:1) + H2O => sn-Glycero-3-phosphoethanolamine + H+ + tetradecenoate (n-C14:1)  (cytosol)
   Genes: ERR1022340.contigs.RAST.CDS.1318 or ERR1022340.contigs.RAST.CDS.477

133. Lysophospholipase L1 (2-acylglycerophosphoethanolamine, n-C16:0), EC 3.1.1.5
   1-Acyl-sn-glycero-3-phosphoethanolamine (n-C16:0) + H2O => sn-Glycero-3-phosphoethanolamine + H+ + Hexadecanoate (n-C16:0)  (cytosol)
   Genes: ERR1022340.contigs.RAST.CDS.1318 or ERR1022340.contigs.RAST.CDS.477

134. Lysophospholipase L1 (2-acylglycerophosphoethanolamine, n-C16:1), EC 3.1.1.5
   1-Acyl-sn-glycero-3-phosphoethanolamine (n-C16:1) + H2O => sn-Glycero-3-phosphoethanolamine + H+ + Hexadecenoate (n-C16:1)  (cytosol)
   Genes: ERR1022340.contigs.RAST.CDS.1318 or ERR1022340.contigs.RAST.CDS.477

135. Lysophospholipase L1 (2-acylglycerophosphoethanolamine, n-C18:0), EC 3.1.1.5
   1-Acyl-sn-glycero-3-phosphoethanolamine (n-C18:0) + H2O => sn-Glycero-3-phosphoethanolamine + H+ + octadecanoate (n-C18:0)  (cytosol)
   Genes: ERR1022340.contigs.RAST.CDS.1318 or ERR1022340.contigs.RAST.CDS.477

136. Lysophospholipase L1 (2-acylglycerophosphoethanolamine, n-C18:1), EC 3.1.1.5
   1-Acyl-sn-glycero-3-phosphoethanolamine (n-C18:1) + H2O => sn-Glycero-3-phosphoethanolamine + H+ + octadecenoate (n-C18:1)  (cytosol)
   Genes: ERR1022340.contigs.RAST.CDS.1318 or ERR1022340.contigs.RAST.CDS.477

137. Lysophospholipase L1 (2-acylglycerophosphoglycerol, n-C12:0), EC 3.1.1.5
   1-Acyl-sn-glycero-3-phosphoglycerol (n-C12:0) + H2O => laurate + Glycerophosphoglycerol + H+  (cytosol)
   Genes: ERR1022340.contigs.RAST.CDS.1318 or ERR1022340.contigs.RAST.CDS.477

138. Glycerophosphodiester phosphodiesterase (Glycerophosphoglycerol), EC 3.1.4.46
   Glycerophosphoglycerol + H2O => Glycerol 3-phosphate + Glycerol + H+  (cytosol)
   Genes: ERR1022340.contigs.RAST.CDS.1427 or ERR1022340.contigs.RAST.CDS.1249

139. Lysophospholipase L1 (2-acylglycerophosphoglycerol, n-C14:0), EC 3.1.1.5
   1-Acyl-sn-glycero-3-phosphoglycerol (n-C14:0) + H2O => Glycerophosphoglycerol + H+ + tetradecanoate (n-C14:0)  (cytosol)
   Genes: ERR1022340.contigs.RAST.CDS.1318 or ERR1022340.contigs.RAST.CDS.477

140. Lysophospholipase L1 (2-acylglycerophosphoglycerol, n-C14:1), EC 3.1.1.5
   1-Acyl-sn-glycero-3-phosphoglycerol (n-C14:1) + H2O => Glycerophosphoglycerol + H+ + tetradecenoate (n-C14:1)  (cytosol)
   Genes: ERR1022340.contigs.RAST.CDS.1318 or ERR1022340.contigs.RAST.CDS.477

141. Lysophospholipase L1 (2-acylglycerophosphoglycerol, n-C16:0), EC 3.1.1.5
   1-Acyl-sn-glycero-3-phosphoglycerol (n-C16:0) + H2O => Glycerophosphoglycerol + H+ + Hexadecanoate (n-C16:0)  (cytosol)
   Genes: ERR1022340.contigs.RAST.CDS.1318 or ERR1022340.contigs.RAST.CDS.477

142. Lysophospholipase L1 (2-acylglycerophosphoglycerol, n-C16:1), EC 3.1.1.5
   1-Acyl-sn-glycero-3-phosphoglycerol (n-C16:1) + H2O => Glycerophosphoglycerol + H+ + Hexadecenoate (n-C16:1)  (cytosol)
   Genes: ERR1022340.contigs.RAST.CDS.1318 or ERR1022340.contigs.RAST.CDS.477

143. Lysophospholipase L1 (2-acylglycerophosphoglycerol, n-C18:0), EC 3.1.1.5
   1-Acyl-sn-glycero-3-phosphoglycerol (n-C18:0) + H2O => Glycerophosphoglycerol + H+ + octadecanoate (n-C18:0)  (cytosol)
   Genes: ERR1022340.contigs.RAST.CDS.1318 or ERR1022340.contigs.RAST.CDS.477

144. Lysophospholipase L1 (2-acylglycerophosphoglycerol, n-C18:1), EC 3.1.1.5
   1-Acyl-sn-glycero-3-phosphoglycerol (n-C18:1) + H2O => Glycerophosphoglycerol + H+ + octadecenoate (n-C18:1)  (cytosol)
   Genes: ERR1022340.contigs.RAST.CDS.1318 or ERR1022340.contigs.RAST.CDS.477

145. Lysophospholipase L2 (2-acylglycerophosphotidate, n-C12:0), EC 3.1.1.5
   2-dodecanoyl-sn-glycerol 3-phosphate + H2O => laurate + Glycerol 3-phosphate + 2 H+  (cytosol)
   Genes: ERR1022340.contigs.RAST.CDS.1318 or ERR1022340.contigs.RAST.CDS.477

146. Lysophospholipase L2 (2-acylglycerophosphotidate, n-C14:0), EC 3.1.1.5
   2-tetradecanoyl-sn-glycerol 3-phosphate + H2O => Glycerol 3-phosphate + 2 H+ + tetradecanoate (n-C14:0)  (cytosol)
   Genes: ERR1022340.contigs.RAST.CDS.1318 or ERR1022340.contigs.RAST.CDS.477

147. Lysophospholipase L2 (2-acylglycerophosphotidate, n-C14:1), EC 3.1.1.5
   2-tetradec-7-enoyl-sn-glycerol 3-phosphate + H2O => Glycerol 3-phosphate + 2 H+ + tetradecenoate (n-C14:1)  (cytosol)
   Genes: ERR1022340.contigs.RAST.CDS.1318 or ERR1022340.contigs.RAST.CDS.477

148. Lysophospholipase L2 (2-acylglycerophosphotidate, n-C16:0), EC 3.1.1.5
   2-hexadecanoyl-sn-glycerol 3-phosphate + H2O => Glycerol 3-phosphate + 2 H+ + Hexadecanoate (n-C16:0)  (cytosol)
   Genes: ERR1022340.contigs.RAST.CDS.1318 or ERR1022340.contigs.RAST.CDS.477

149. Lysophospholipase L2 (2-acylglycerophosphotidate, n-C16:1), EC 3.1.1.5
   2-hexadec-9-enoyl-sn-glycerol 3-phosphate + H2O => Glycerol 3-phosphate + 2 H+ + Hexadecenoate (n-C16:1)  (cytosol)
   Genes: ERR1022340.contigs.RAST.CDS.1318 or ERR1022340.contigs.RAST.CDS.477

150. Lysophospholipase L2 (2-acylglycerophosphotidate, n-C18:0), EC 3.1.1.5
   2-octadecanoyl-sn-glycerol 3-phosphate + H2O => Glycerol 3-phosphate + 2 H+ + octadecanoate (n-C18:0)  (cytosol)
   Genes: ERR1022340.contigs.RAST.CDS.1318 or ERR1022340.contigs.RAST.CDS.477

151. Lysophospholipase L2 (2-acylglycerophosphotidate, n-C18:1), EC 3.1.1.5
   2-octadec-11-enoyl-sn-glycerol 3-phosphate + H2O => Glycerol 3-phosphate + 2 H+ + octadecenoate (n-C18:1)  (cytosol)
   Genes: ERR1022340.contigs.RAST.CDS.1318 or ERR1022340.contigs.RAST.CDS.477

152. Lysophospholipase L2 (2-acylglycerophosphoethanolamine, n-C12:0), EC 3.1.1.5
   2-Acyl-sn-glycero-3-phosphoethanolamine (n-C12:0) + H2O => laurate + sn-Glycero-3-phosphoethanolamine + H+  (cytosol)
   Genes: ERR1022340.contigs.RAST.CDS.1318 or ERR1022340.contigs.RAST.CDS.477

153. Lysophospholipase L2 (2-acylglycerophosphoethanolamine, n-C14:0), EC 3.1.1.5
   2-Acyl-sn-glycero-3-phosphoethanolamine (n-C14:0) + H2O => sn-Glycero-3-phosphoethanolamine + H+ + tetradecanoate (n-C14:0)  (cytosol)
   Genes: ERR1022340.contigs.RAST.CDS.1318 or ERR1022340.contigs.RAST.CDS.477

154. Lysophospholipase L2 (2-acylglycerophosphoethanolamine, n-C14:1), EC 3.1.1.5
   2-Acyl-sn-glycero-3-phosphoethanolamine (n-C14:1) + H2O => sn-Glycero-3-phosphoethanolamine + H+ + tetradecenoate (n-C14:1)  (cytosol)
   Genes: ERR1022340.contigs.RAST.CDS.1318 or ERR1022340.contigs.RAST.CDS.477

155. Lysophospholipase L2 (2-acylglycerophosphoethanolamine, n-C16:0), EC 3.1.1.5
   2-Acyl-sn-glycero-3-phosphoethanolamine (n-C16:0) + H2O => sn-Glycero-3-phosphoethanolamine + H+ + Hexadecanoate (n-C16:0)  (cytosol)
   Genes: ERR1022340.contigs.RAST.CDS.1318 or ERR1022340.contigs.RAST.CDS.477

156. Lysophospholipase L2 (2-acylglycerophosphoethanolamine, n-C16:1), EC 3.1.1.5
   2-Acyl-sn-glycero-3-phosphoethanolamine (n-C16:1) + H2O => sn-Glycero-3-phosphoethanolamine + H+ + Hexadecenoate (n-C16:1)  (cytosol)
   Genes: ERR1022340.contigs.RAST.CDS.1318 or ERR1022340.contigs.RAST.CDS.477

157. Lysophospholipase L2 (2-acylglycerophosphoethanolamine, n-C18:0), EC 3.1.1.5
   2-Acyl-sn-glycero-3-phosphoethanolamine (n-C18:0) + H2O => sn-Glycero-3-phosphoethanolamine + H+ + octadecanoate (n-C18:0)  (cytosol)
   Genes: ERR1022340.contigs.RAST.CDS.1318 or ERR1022340.contigs.RAST.CDS.477

158. Lysophospholipase L2 (2-acylglycerophosphoethanolamine, n-C18:1), EC 3.1.1.5
   2-Acyl-sn-glycero-3-phosphoethanolamine (n-C18:1) + H2O => sn-Glycero-3-phosphoethanolamine + H+ + octadecenoate (n-C18:1)  (cytosol)
   Genes: ERR1022340.contigs.RAST.CDS.1318 or ERR1022340.contigs.RAST.CDS.477

159. Lysophospholipase L2 (2-acylglycerophosphoglycerol, n-C12:0), EC 3.1.1.5
   2-Acyl-sn-glycero-3-phosphoglycerol (n-C12:0) + H2O => laurate + Glycerophosphoglycerol + H+  (cytosol)
   Genes: ERR1022340.contigs.RAST.CDS.1318 or ERR1022340.contigs.RAST.CDS.477

160. Lysophospholipase L2 (2-acylglycerophosphoglycerol, n-C14:0), EC 3.1.1.5
   2-Acyl-sn-glycero-3-phosphoglycerol (n-C14:0) + H2O => Glycerophosphoglycerol + H+ + tetradecanoate (n-C14:0)  (cytosol)
   Genes: ERR1022340.contigs.RAST.CDS.1318 or ERR1022340.contigs.RAST.CDS.477

161. Lysophospholipase L2 (2-acylglycerophosphoglycerol, n-C14:1), EC 3.1.1.5
   2-Acyl-sn-glycero-3-phosphoglycerol (n-C14:1) + H2O => Glycerophosphoglycerol + H+ + tetradecenoate (n-C14:1)  (cytosol)
   Genes: ERR1022340.contigs.RAST.CDS.1318 or ERR1022340.contigs.RAST.CDS.477

162. Lysophospholipase L2 (2-acylglycerophosphoglycerol, n-C16:0), EC 3.1.1.5
   2-Acyl-sn-glycero-3-phosphoglycerol (n-C16:0) + H2O => Glycerophosphoglycerol + H+ + Hexadecanoate (n-C16:0)  (cytosol)
   Genes: ERR1022340.contigs.RAST.CDS.1318 or ERR1022340.contigs.RAST.CDS.477

163. Lysophospholipase L2 (2-acylglycerophosphoglycerol, n-C16:1), EC 3.1.1.5
   2-Acyl-sn-glycero-3-phosphoglycerol (n-C16:1) + H2O => Glycerophosphoglycerol + H+ + Hexadecenoate (n-C16:1)  (cytosol)
   Genes: ERR1022340.contigs.RAST.CDS.1318 or ERR1022340.contigs.RAST.CDS.477

164. Lysophospholipase L2 (2-acylglycerophosphoglycerol, n-C18:0), EC 3.1.1.5
   2-Acyl-sn-glycero-3-phosphoglycerol (n-C18:0) + H2O => Glycerophosphoglycerol + H+ + octadecanoate (n-C18:0)  (cytosol)
   Genes: ERR1022340.contigs.RAST.CDS.1318 or ERR1022340.contigs.RAST.CDS.477

165. Lysophospholipase L2 (2-acylglycerophosphoglycerol, n-C18:1), EC 3.1.1.5
   2-Acyl-sn-glycero-3-phosphoglycerol (n-C18:1) + H2O => Glycerophosphoglycerol + H+ + octadecenoate (n-C18:1)  (cytosol)
   Genes: ERR1022340.contigs.RAST.CDS.1318 or ERR1022340.contigs.RAST.CDS.477

Subsystem: Glycerophospholipid metabolism